One carbon pool by folate in Bacillus amyloliquefaciens subsp. plantarum YAU B9601-Y2
Subsystem of Path2Models BMID000000142655, a genome-scale metabolic model of Bacillus amyloliquefaciens subsp. plantarum YAU B9601-Y2. It holds 23 reactions and 19 genes.
The model assigns no subsystems; reactions are grouped by the KEGG pathway of their KEGG reaction, so a group may be only a fragment of its pathway. Arrows are two-way because the pipeline did not curate directions.

1. 5,10-Methylenetetrahydrofolate:dUMP C-methyltransferase, EC 2.1.1.45
   (6R)-5,10-methylenetetrahydrofolate + dUMP ⇌ dTMP + dihydrofolate(2-)  (intracellular)
   Genes: BANAU_0488 or BANAU_1833 or BANAU_2103

2. 5,6,7,8-tetrahydrofolate:NAD+ oxidoreductase, EC 1.5.1.3
   H(+) + NADH(2-) + dihydrofolate(2-) ⇌ (6S)-5,6,7,8-tetrahydrofolate + NAD(+)  (intracellular)
   Genes: BANAU_1834 or BANAU_2102

3. dihydrofolate:NAD+ oxidoreductase, EC 1.5.1.3
   H(+) + NADH(2-) + folate ⇌ dihydrofolate(2-) + NAD(+)  (intracellular)
   Genes: BANAU_1834 or BANAU_2102

4. 5,6,7,8-tetrahydrofolate:NADP+ oxidoreductase, EC 1.5.1.3
   H(+) + dihydrofolate(2-) + NADPH ⇌ NADP(+) + (6S)-5,6,7,8-tetrahydrofolate  (intracellular)
   Genes: BANAU_1834 or BANAU_2102

5. dihydrofolate:NADP+ oxidoreductase, EC 1.5.1.3
   H(+) + NADPH + folate ⇌ dihydrofolate(2-) + NADP(+)  (intracellular)
   Genes: BANAU_1834 or BANAU_2102

6. 5,10-methylenetetrahydrofolate:NADP+ oxidoreductase, EC 1.5.1.5
   (6R)-5,10-methylenetetrahydrofolate + NADP(+) ⇌ (6R)-5,10-methenyltetrahydrofolate + NADPH  (intracellular)
   Genes: BANAU_2417

7. R04326, EC 2.1.2.2
   H2O + N(1)-(5-phospho-D-ribosyl)glycinamide(1-) + (6R)-5,10-methenyltetrahydrofolate ⇌ 2 H(+) + N(2)-formyl-N(1)-(5-phospho-D-ribosyl)glycinamide(2-) + (6S)-5,6,7,8-tetrahydrofolate  (intracellular)
   Genes: BANAU_0215 or BANAU_0608

8. 10-Formyltetrahydrofolate:5'-phosphoribosylglycinamide formyltransferase, EC 2.1.2.2
   H(+) + N(2)-formyl-N(1)-(5-phospho-D-ribosyl)glycinamide(2-) + (6S)-5,6,7,8-tetrahydrofolate ⇌ 10-formyltetrahydrofolate(2-) + N(1)-(5-phospho-D-ribosyl)glycinamide(1-)  (intracellular)
   Genes: BANAU_0215 or BANAU_0608 or BANAU_0609

9. 10-Formyltetrahydrofolate:5'-phosphoribosyl-5-amino-4-imidazolecarboxamide formyltransferase, EC 2.1.2.3
   10-formyltetrahydrofolate(2-) + 5-amino-1-(5-phospho-D-ribosyl)imidazole-4-carboxamide(2-) ⇌ 5-formamido-1-(5-phospho-D-ribosyl)imidazole-4-carboxamide(2-) + (6S)-5,6,7,8-tetrahydrofolate  (intracellular)
   Genes: BANAU_0609 or BANAU_0215 or BANAU_0608

10. 5,10-Methylenetetrahydrofolate:glycine hydroxymethyltransferase, EC 2.1.2.1
   (6R)-5,10-methylenetetrahydrofolate + H2O + glycine ⇌ L-serine + (6S)-5,6,7,8-tetrahydrofolate  (intracellular)
   Genes: BANAU_3595 or BANAU_2442

11. S-aminomethyldihydrolipoylprotein:(6S)-tetrahydrofolate aminomethyltransferase (ammonia-forming), EC 2.1.2.10
   NH4(+) + dihydrolipoylprotein + (6R)-5,10-methylenetetrahydrofolate ⇌ (6S)-5,6,7,8-tetrahydrofolate + S(8)-aminomethyldihydrolipoylprotein  (intracellular)
   Genes: BANAU_2442 or BANAU_3595

12. 10-Formyltetrahydrofolate amidohydrolase, EC 3.5.1.10
   H2O + 10-formyltetrahydrofolate(2-) ⇌ H(+) + formate + (6S)-5,6,7,8-tetrahydrofolate  (intracellular)
   Genes: BANAU_1228

13. Formate:tetrahydrofolate ligase (ADP-forming), EC 3.5.4.9, 6.3.4.3
   ATP + formate + (6S)-5,6,7,8-tetrahydrofolate ⇌ 10-formyltetrahydrofolate(2-) + ADP + phosphate  (intracellular)
   Genes: BANAU_0215 or BANAU_0608 or BANAU_0609

14. 5,10-Methenyltetrahydrofolate 5-hydrolase (decyclizing), EC 3.5.4.9, 6.3.4.3
   H2O + (6R)-5,10-methenyltetrahydrofolate ⇌ H(+) + 10-formyltetrahydrofolate(2-)  (intracellular)
   Genes: BANAU_2417

15. 10-Formyltetrahydrofolate:L-methionyl-tRNA N-formyltransferase, EC 2.1.2.9
   (6S)-5,6,7,8-tetrahydrofolate + N-formylmethionyl-tRNA(fMet) ⇌ 10-formyltetrahydrofolate(2-) + Met-tRNA(Met)  (intracellular)
   Genes: BANAU_1525

16. 5,6,7,8-tetrahydrofolate:NAD+ oxidoreductase, EC 1.5.1.3
   2 H(+) + 2 NADH(2-) + folate ⇌ (6S)-5,6,7,8-tetrahydrofolate + 2 NAD(+)  (intracellular)
   Genes: BANAU_1834 or BANAU_2102

17. 5,10-methylenetetrahydrofolate:NAD+ oxidoreductase, EC 1.5.1.15, 1.5.1.5
   (6R)-5,10-methylenetetrahydrofolate + NAD(+) ⇌ NADH(2-) + (6R)-5,10-methenyltetrahydrofolate  (intracellular)
   Genes: BANAU_2417

18. 5-Formyltetrahydrofolate cyclo-ligase (ADP-forming), EC 6.3.3.2
   H(+) + ATP + 5-Formyltetrahydrofolate ⇌ H(+) + (6R)-5,10-methenyltetrahydrofolate + ADP + phosphate  (intracellular)
   Genes: BANAU_2473

19. S-Aminomethyldihydrolipoylprotein:(6S)-tetrahydrofolate aminomethyltransferase (ammonia-forming), EC 2.1.2.10
   H2O + (6R)-5,10-methenyltetrahydrofolate ⇌ H(+) + 5-Formyltetrahydrofolate  (intracellular)
   Genes: BANAU_2442

20. 5,6,7,8-tetrahydrofolate:NADP+ oxidoreductase, EC 1.5.1.3
   2 H(+) + 2 NADPH + folate ⇌ 2 NADP(+) + (6S)-5,6,7,8-tetrahydrofolate  (intracellular)
   Genes: BANAU_1834 or BANAU_2102

21. 5-Formiminotetrahydrofolate:L-glutamate N-formiminotransferase, EC 2.1.2.5, 4.3.1.4
   L-glutamate + 5-formimidoyltetrahydrofolate(2-) ⇌ N-formimidoyl-L-glutamate(1-) + (6S)-5,6,7,8-tetrahydrofolate  (intracellular)
   Genes: BANAU_3826

22. 5-Methyltetrahydrofolate:L-homocysteine S-methyltransferase, EC 2.1.1.13, 2.1.1.14
   L-methionine zwitterion + (6S)-5,6,7,8-tetrahydrofolate ⇌ homocysteine zwitterion + 5-methyltetrahydrofolate(2-)  (intracellular)
   Genes: BANAU_0224 or BANAU_1008 or BANAU_1240 or BANAU_3794

23. 5,10-Methylenetetrahydrofolate:D-alanine 2-hydroxymethyltransferase, EC 2.1.2.7
   D-alanine zwitterion + (6R)-5,10-methylenetetrahydrofolate + H2O ⇌ 2-methylserine zwitterion + (6S)-5,6,7,8-tetrahydrofolate  (intracellular)
   Genes: BANAU_2442 or BANAU_3595